Taurine and hypotaurine metabolism - Kosakonia sp. CCTCC M2018092
KEGG pathway kot00430
Organism: Kosakonia sp. CCTCC M2018092 (Prokaryotes > Bacteria > Enterobacteria > Kosakonia)
The steps and any description are KEGG's general ones. This genome's genes are matched to them by orthology.
Class: Metabolism > Metabolism of other amino acids

Phosphate acetyltransferase-acetate kinase pathway, acetyl-CoA => acetate (module M00579, complete in this genome):
1) Acetyl-CoA <=> Acetyl phosphate. Acetyl-CoA + Orthophosphate <=> CoA + Acetyl phosphate (R00230, EC 2.3.1.8). Catalysed by phosphate acetyltransferase: EH164_07090.
2) Acetyl phosphate <=> Acetate. ATP + Acetate <=> ADP + Acetyl phosphate (R00315, EC 2.7.2.1). Catalysed by acetate kinase: EH164_07095.

Further reactions:
* Taurine => 5-L-Glutamyl-taurine. (5-L-Glutamyl)-peptide + Taurine <=> Peptide + 5-L-Glutamyl-taurine (R01687, EC 2.3.2.2). Catalysed by gamma-glutamyltranspeptidase / glutathione hydrolase: EH164_01440, EH164_17745.

Compounds on the reference map, across all species:
Pyruvate; Acetyl-CoA; L-Glutamate; 2-Oxoglutarate; Acetate; L-Alanine; Acetaldehyde; Sulfite; L-Cysteine; Acetyl phosphate; Taurine; L-Cysteate; Hypotaurine; Sulfoacetaldehyde; 3-Sulfino-L-alanine; Cysteamine; Taurocyamine; N-Phosphotaurocyamine; Taurocholate; 2-Hydroxyethanesulfonate; 5-L-Glutamyl-taurine; Aminoacetaldehyde; Sulfoacetate; Sulfoacetyl-CoA

Modules complete in this genome:
* Phosphate acetyltransferase-acetate kinase pathway, acetyl-CoA => acetate (M00579)

Related pathways:
* Cysteine and methionine metabolism; Cyanoamino acid metabolism; Glutathione metabolism; Pyruvate metabolism; Sulfur metabolism
